Nitrogen metabolism in Capnocytophaga sp CM59
Subsystem of AGORA2 Capnocytophaga sp CM59, a genome-scale metabolic model of Capnocytophaga sp CM59, version 2.01. It holds 3 reactions and 2 genes.

1. Nitrogen:(NAD) oxidoreductase (N2O-forming), EC 1.7.2.4
   H+ + Nitrous oxide + NADH => H2O + Nitrogen + NAD+  (cytosol)
   Genes: HMPREF1154_RS01960
   MetaNetX MNXR29250

2. Nitrous-oxide:(acceptor) oxidoreductase (NO-forming), periplasmatic
   Menaquinol 8 [cytosol] + 2 Nitric oxide [periplasm] <=> H2O [periplasm] + Menaquinone 8 [cytosol] + Nitrous oxide [periplasm]

3. Reduced azurin oxygen oxidoreductase
   H2O + Nitric oxide + Oxidized azurin <=> 2 H+ + Nitrite + Reduced azurin  (cytosol)
   Genes: HMPREF1154_RS08270
   MetaNetX MNXR59187